Starch and sucrose metabolism in Pseudomonas putida KT2440
Subsystem of iJN1463_irrev (pnnl/ChatGEM), a genome-scale metabolic model of Pseudomonas putida KT2440. It holds 8 reactions and 6 genes.
The model file names no subsystems; reactions are grouped by the subsystem or pathway that their identifiers have in BiGG, VMH, KEGG or MetaCyc, so a group may be only a fragment of its pathway.

1. Glycogen synthase  ADPGlc   4 units (GLCS3_1)
   4 ADPglucose → 4 ADP + Glycogen 4 units linear glucan + 4 H+  (cytosol)
   Genes: glgA

2. 1 4 alpha glucan branching enzyme  glyg4n   bglyg4n (GLBRAN3)
   Glycogen 4 units linear glucan → Branching glycogen 4 units  (cytosol)
   Genes: glgB

3. Glycogen phosphorylase  4 units (GLCP4)
   Branching glycogen 4 units + 4 Phosphate → 4 D-Glucose 1-phosphate  (cytosol)
   Genes: glgP

4. Glycogen debranching enzyme  bglyg4n   glyg4n (GLDBRAN3)
   Branching glycogen 4 units → Glycogen 4 units linear glucan  (cytosol)
   Genes: glgX

5. Glycogen phosphorylase  4 units (GLCP3)
   Glycogen 4 units linear glucan + 4 Phosphate → 4 D-Glucose 1-phosphate  (cytosol)
   Genes: glgP

6. Isoamylase (ISOAML)
   Branching glycogen 4 units + H2O → Maltotetraose  (cytosol)
   Genes: glgX

7. RXN-12960 (MAK)
   ATP + Maltose → ADP + H+ + Alpha-maltose 1-phosphate  (cytosol)
   Genes: treSB

8. Maltosyltransferase  4 units specific (MALTT)
   2 Alpha-maltose 1-phosphate → Glycogen 4 units linear glucan + 2 Phosphate  (cytosol)
   Genes: glgE